Menaquinol Biosythesis (SMP0462351)

Organism: Neisseria gonorrhoeae NCCP11945
Category: Metabolite Pathway / Metabolic
Propagated by homology from SMP0001911

Description:
Menaquinol biosynthesis starts with chorismate being metabolized into isochorismate through a isochorismate synthase. Isochorismate then interacts with 2-oxoglutare and a hydrogen ion through a 2-succinyl-5-enolpyruvyl-6-hydroxy-3-cyclohexene-1-carboxylate synthase resulting in the release of a carbon dioxide and a 2-succinyl-5-enolpyruvyl-6-hydroxy-3-cyclohexene-1-carboxylate. The latter compound then interacts with (1R,6R)-2-succinyl-6-hydroxy-2,4-cyclohexadiene-1-carboxylate synthase resulting in the release of a pyruvate and a (1R,6R)-6-hydroxy-2-succinylcyclohexa-2,4-diene-1-carboxylate. This compound is the dehydrated through a o-succinylbenzoate synthase resulting in the release of a water molecule and a 2-succinylbenzoate. This compound then interacts with a coenzyme A and an ATP through a o-succinylbenzoate CoA ligase resulting in the release of a diphosphate, a AMP and a succinylbenzoyl-CoA. The latter compound interacts with a hydrogen ion through a 1,4-dihydroxy-2-naphthoyl-CoA synthase resulting in the release of a water molecule or a 1,4-dihydroxy-2-naphthoyl-CoA. This compound then interacts with water through a 1,4-dihydroxy-2-naphthoyl-CoA thioesterase resulting in the release of a coenzyme A, a hydrogen ion and a 1,4-dihydroxy-2-naphthoate. The 1,4-dihydroxy-2-naphthoate can interact with either farnesylfarnesylgeranyl-PP or octaprenyl diphosphate and a hydrogen ion through a 1,4-dihydroxy-2-naphthoate octaprenyltransferase resulting in a release of a carbon dioxide, a pyrophosphate and a demethylmenaquinol-8. This compound then interacts with SAM through a bifunctional 2-octaprenyl-6-methoxy-1,4-benzoquinone methylase and S-adenosylmethionine:2-DMK methyltransferase resulting in a hydrogen ion, a s-adenosyl-L-homocysteine and a menaquinol.